Path2Models BMID000000141397: Chloroalkane and chloroalkene degradation
Organism: Syntrophothermus lipocalidus (strain DSM 12680 / TGB-C1)
2 reactions and 5 genes.
The model assigns no subsystems; reactions are grouped by the KEGG pathway of their KEGG reaction, so a group may be only a fragment of its pathway. Arrows are two-way because the pipeline did not curate directions.

1. reduced ferredoxin:acetylene oxidoreductase (ATP-hydrolysing), EC 1.18.6.1
   2 H(+) + reduced ferredoxin + H2O + ATP + acetylene <=> oxidized ferredoxin + ADP + phosphate + ethene  (intracellular)
   Genes: Slip_2126 or Slip_2127 or Slip_2130
   KEGG R05496

2. Chloroacetic acid halidohydrolase, EC 3.8.1.10, 3.8.1.2, 3.8.1.3, 3.8.1.9
   H(+) + glycolate + Cl(-) <=> chloroacetate + H2O  (intracellular)
   Genes: MetaCyc_GHUR_563_MONOMER or MetaCyc_GHUR_1036_MONOMER
   KEGG R05287

Genes: Slip_2126, Slip_2127, Slip_2130, MetaCyc_GHUR_563_MONOMER, MetaCyc_GHUR_1036_MONOMER